Tyrosine, Tryptophan, and Phenylalanine Metabolism in Bacteroides stercoris ATCC 43183
Subsystem of EMBL GEMs Bacteroides stercoris ATCC 43183, a genome-scale metabolic model of Bacteroides stercoris ATCC 43183. It holds 24 reactions and 26 genes.
The model file names no subsystems; reactions are grouped by the subsystem or pathway that their identifiers have in BiGG, VMH, KEGG or MetaCyc, so a group may be only a fragment of its pathway.

1. 3-deoxy-D-arabino-heptulosonate 7-phosphate synthetase, EC 2.5.1.54
   D-Erythrose 4-phosphate + H2O + Phosphoenolpyruvate → 2-Dehydro-3-deoxy-D-arabino-heptonate 7-phosphate + Phosphate  (cytosol)
   Genes: BACSTE_RS16055

2. 3-dehydroquinate synthase, EC 4.2.3.4
   2-Dehydro-3-deoxy-D-arabino-heptonate 7-phosphate → 3-Dehydroquinate + Phosphate  (cytosol)
   Genes: BACSTE_RS10855 or aroB

3. 3-dehydroquinate dehydratase, irreversible, EC 4.2.1.10
   3-Dehydroquinate → 3-Dehydroshikimate + H2O  (cytosol)
   Genes: aroQ

4. Shikimate dehydrogenase, EC 1.1.1.282
   3-Dehydroshikimate + H+ + NADPH ⇌ NADP+ + Shikimate  (cytosol)
   Genes: BACSTE_RS15735

5. Shikimate kinase, EC 2.7.1.71
   ATP + Shikimate → ADP + H+ + Shikimate 5-phosphate  (cytosol)
   Genes: BACSTE_RS10855

6. 3-phosphoshikimate 1-carboxyvinyltransferase, EC 2.5.1.19
   Phosphoenolpyruvate + Shikimate 5-phosphate ⇌ 5-O-(1-Carboxyvinyl)-3-phosphoshikimate + Phosphate  (cytosol)
   Genes: BACSTE_RS14810

7. Chorismate synthase, EC 4.2.3.5
   5-O-(1-Carboxyvinyl)-3-phosphoshikimate → Chorismate + Phosphate  (cytosol)
   Genes: aroC

8. Anthranilate synthase, EC 4.1.3.27
   Chorismate + L-Glutamine → Anthranilate + L-Glutamate + H+ + Pyruvate  (cytosol)
   Genes: BACSTE_RS03290 or trpD or BACSTE_RS14800 or (BACSTE_RS03290 and BACSTE_RS03295)

9. Anthranilate phosphoribosyltransferase, EC 2.4.2.18
   Anthranilate + 5-Phospho-alpha-D-ribose 1-diphosphate → Diphosphate + N-(5-Phospho-D-ribosyl)anthranilate  (cytosol)
   Genes: BACSTE_RS03290 or trpD

10. Phosphoribosylanthranilate isomerase (irreversible), EC 5.3.1.24
   N-(5-Phospho-D-ribosyl)anthranilate → 1-(2-Carboxyphenylamino)-1-deoxy-D-ribulose 5-phosphate  (cytosol)
   Genes: BACSTE_RS03310

11. Indole-3-glycerol-phosphate synthase, EC 4.1.1.48
   1-(2-Carboxyphenylamino)-1-deoxy-D-ribulose 5-phosphate + H+ → C'-(3-Indolyl)-glycerol 3-phosphate + CO2 + H2O  (cytosol)
   Genes: trpC

12. Tryptophan synthase (indoleglycerol phosphate), EC 4.2.1.20
   C'-(3-Indolyl)-glycerol 3-phosphate + L-Serine → Glyceraldehyde 3-phosphate + H2O + L-Tryptophan  (cytosol)
   Genes: trpA or (BACSTE_RS00825 and trpA) or (trpB and trpA)

13. Tryptophanase (L-tryptophan), EC 4.1.99.1
   H2O + L-Tryptophan ⇌ Indole + Ammonium + Pyruvate  (cytosol)
   Genes: tnaA

14. Tryptophan synthase (indole), EC 4.2.1.20
   Indole + L-Serine → H2O + L-Tryptophan  (cytosol)
   Genes: BACSTE_RS00825 or trpB

15. Tryptophan synthase (indoleglycerol phosphate), EC 4.2.1.20
   C'-(3-Indolyl)-glycerol 3-phosphate → Glyceraldehyde 3-phosphate + Indole  (cytosol)
   Genes: trpA

16. Phenylalanine transaminase, EC 2.6.1.9
   2-Oxoglutarate + L-Phenylalanine ⇌ L-Glutamate + Phenylpyruvate  (cytosol)
   Genes: BACSTE_RS12480 or BACSTE_RS16050 or BACSTE_RS01760

17. Tyrosine transaminase, EC 2.6.1.1, 2.6.1.5, 2.6.1.57
   2-Oxoglutarate + L-Tyrosine ⇌ 3-(4-Hydroxyphenyl)pyruvate + L-Glutamate  (cytosol)
   Genes: BACSTE_RS12480 or BACSTE_RS16050 or BACSTE_RS01760

18. Indolepyruvate ferredoxin oxidoreductase (hydroxyphenylpyvurate)
   3-(4-Hydroxyphenyl)pyruvate + CoA + Ferredoxin (oxidized form 4:2) ⇌ CO2 + H+ + 4 Hydroxyphenylacetyl CoA C29H42N7O18P3S + Ferredoxin (reduced form 4:2)  (cytosol)
   Genes: BACSTE_RS07955 and BACSTE_RS07940 and BACSTE_RS07945 and BACSTE_RS07950

19. Indolepyruvate ferredoxin oxidoreductase (phenylpyvurate)
   CoA + Phenylpyruvate + Ferredoxin (oxidized form 4:2) ⇌ CO2 + H+ + Phenylacetyl-CoA + Ferredoxin (reduced form 4:2)  (cytosol)
   Genes: BACSTE_RS07955 and BACSTE_RS07940 and BACSTE_RS07945 and BACSTE_RS07950

20. Indolepyruvate ferredoxin oxidoreductase
   CoA + Indolepyruvate + Ferredoxin (oxidized form 4:2) ⇌ CO2 + H+ + Ferredoxin (reduced form 4:2) + S-2-(indol-3-yl)acetyl-CoA  (cytosol)
   Genes: BACSTE_RS07955 and BACSTE_RS07940 and BACSTE_RS07945 and BACSTE_RS07950

21. Chorismate mutase, EC 5.4.99.5
   Chorismate → Prephenate  (cytosol)
   Genes: BACSTE_RS16045 or BACSTE_RS16055 or BACSTE_RS16060

22. Prephenate dehydrogenase, EC 1.3.1.12
   NAD+ + Prephenate → 3-(4-Hydroxyphenyl)pyruvate + CO2 + NADH  (cytosol)
   Genes: BACSTE_RS16060

23. Prephenate dehydratase, EC 4.2.1.91
   H+ + Prephenate → CO2 + H2O + Phenylpyruvate  (cytosol)
   Genes: BACSTE_RS16045

24. Indole 3 pyruvate decarboxylase, EC 4.1.1.74
   H+ + Indolepyruvate ⇌ CO2 + Indole 3 acetaldehyde  (cytosol)

Genes: BACSTE_RS03290, trpD, BACSTE_RS14800, BACSTE_RS03295, BACSTE_RS16045, BACSTE_RS16055, BACSTE_RS16060, aroC, BACSTE_RS10855, aroB, aroQ, trpC, BACSTE_RS07955, BACSTE_RS07940, BACSTE_RS07945, BACSTE_RS07950, BACSTE_RS12480, BACSTE_RS16050, BACSTE_RS01760, BACSTE_RS03310, BACSTE_RS14810, BACSTE_RS15735, tnaA, trpA, BACSTE_RS00825, trpB